Valine, leucine, and isoleucine metabolism in Moraxella catarrhalis RH4
Subsystem of AGORA2 Moraxella catarrhalis RH4, a genome-scale metabolic model of Moraxella catarrhalis RH4, version 2.01. It holds 27 reactions and 20 genes.
Reactions are grouped by the subsystem they have in other AGORA2 strains.

reaction | equation | compartment | EC | gene rule | PMID
(R)-2,3-Dihydroxy-3-methylpentanoate:NADP+ oxidoreductase | (R)-2,3-Dihydroxy-3-methylpentanoate + NADP+ <=> (R)-3-Hydroxy-3-methyl-2-oxopentanoate + H+ + NADPH | cytoplasm | 1.1.1.86 | g.3162.peg.248 or g.3162.peg.248 | -
(S)-2-Aceto-2-hydroxybutanoate isomerase | (S)-2-Aceto-2-hydroxybutanoate <=> (R)-3-Hydroxy-3-methyl-2-oxopentanoate | cytoplasm | 1.1.1.86, 5.4.99.3 | g.3162.peg.248 or g.3162.peg.248 | -
3-hydroxyisobutyryl-CoA hydrolase | (S)-3-Hydroxyisobutyryl-CoA + H2O => 3-hydroxy-2-methylpropanoate + CoA + H+ | cytoplasm | 3.1.2.4 | g.3162.peg.27 or g.3162.peg.27 | -
3 hydroxyisobutyrate dehydrogenase | 3-hydroxy-2-methylpropanoate + NAD+ => 2-methyl-3-oxopropanoate + H+ + NADH | cytoplasm | 1.1.1.31 | g.3162.peg.1658 | -
acyl-CoA dehydrogenase (Isobutiryl-CoA) | 2 isobutyryl-CoA(4-) + O2 => 2 2-Methylprop-2-enoyl-CoA + 2 H2O | cytoplasm | 1.3.8.1 | g.3162.peg.1634 | -
dihydroxy-acid dehydratase (2,3-dihydroxy-3-methylbutanoate) | (R)-2,3-Dihydroxy-3-methylbutanoate => 3-methyl-2-oxobutanoate + H2O | cytoplasm | 4.2.1.9 | 749219.3.464.peg | -
3-methyl-2-oxobutanoate synthase | 3-Carboxy-3-hydroxy-4-methylpentanoate + CoA + H+ <=> 3-methyl-2-oxobutanoate + Acetyl-CoA + H2O | cytoplasm | 2.3.3.13, 4.1.3.12 | 749219.3.1193.peg | -
Valine Transaminase | 2-Oxoglutarate + L-valine <=> 3-methyl-2-oxobutanoate + L-glutamate | cytoplasm | 2.6.1.42, 2.6.1.6 | 749219.3.1130_18.peg | -
Valine-pyruvate aminotransferase, reversible | Pyruvate + L-valine <=> 3-methyl-2-oxobutanoate + L-alanine | cytoplasm | 2.6.1.66 | 749219.3.12.peg | -
Isoleucine Transaminase | 2-Oxoglutarate + L-isoleucine <=> 3-methyl-2-oxopentanoate + L-glutamate | cytoplasm | 2.6.1.42 | 749219.3.1130_18.peg | -
2-oxoisovalerate dehydrogenase (acylating; 3-methyl-2-oxopentanoate) | 3-methyl-2-oxopentanoate + CoA + NAD+ => 2-methylbutanoyl-CoA(4-) + CO2 + NADH | cytoplasm | 1.2.1.25 | - | -
(S)-2-methylbutanoyl-CoA:oxygen 2,3-oxidoreductase | 2 2-methylbutanoyl-CoA(4-) + O2 => 2 2-methylcrotonoyl-CoA(4-) + 2 H2O | cytoplasm | 1.3.8.1 | g.3162.peg.1634 | -
Leucine Transaminase | 2-Oxoglutarate + L-leucine <=> 4-methyl-2-oxopentanoate + L-glutamate | cytoplasm | 2.6.1.42, 2.6.1.6, 2.6.1.67 | 749219.3.1130_18.peg | -
2-oxoisovalerate dehydrogenase (acylating; 4-methyl-2-oxopentaoate) | 4-methyl-2-oxopentanoate + CoA + NAD+ <=> CO2 + Isovaleryl-CoA + NADH | cytoplasm | 1.2.1.25 | - | -
Dihydroxy-acid dehydratase (2,3-dihydroxy-3-methylpentanoate) | (R)-2,3-Dihydroxy-3-methylpentanoate => 3-methyl-2-oxopentanoate + H2O | cytoplasm | 4.2.1.9 | 749219.3.464.peg | -
(2R,3S)-3-methylmalate:NAD+ oxidoreductase | D-erythro-3-Methylmalate + NAD+ => 2-Oxobutanoate + CO2 + NADH | cytoplasm | - | 749219.3.1018.peg | -
(S)-2-Aceto-2-hydroxybutanoate pyruvate-lyase (carboxylating) | 2-Oxobutanoate + Hydroxy ethyl Thiamin diphosphate <=> (S)-2-Aceto-2-hydroxybutanoate + Thiamine diphosphate | cytoplasm | 2.2.1.6 | 749219.3.1537_7.peg or 749219.3.1538_6.peg | -
pyruvatethiamin diphosphate acetaldehydetransferase | H+ + Pyruvate + Thiamine diphosphate => CO2 + Hydroxy ethyl Thiamin diphosphate | cytoplasm | 2.2.1.6 | 749219.3.peg.1537 or 749219.3.peg.1538 | -
2-Acetolactate pyruvate-lyase (carboxylating) | (S)-2-Acetolactate + Thiamine diphosphate <=> Hydroxy ethyl Thiamin diphosphate + Pyruvate | cytoplasm | 2.2.1.6 | 749219.3.1537_7.peg or 749219.3.1538_6.peg | -
Lipoamide synthase | S-Acetyldihydrolipoamide + Thiamine diphosphate => Hydroxy ethyl Thiamin diphosphate + lipoamide | cytoplasm | 1.2.4.1 | g.3162.peg.1159 | -
3-isopropylmalate dehydrogenase (EC 1.1.1.85) | 3-Carboxy-2-hydroxy-4-methylpentanoate + NAD+ <=> 3-Carboxy-4-methyl-2-oxopentanoate + H+ + NADH | cytoplasm | 1.1.1.85 | 749219.3.1018.peg | -
2-Oxo-4-methyl-3-carboxypentanoate decarboxylation | 3-Carboxy-4-methyl-2-oxopentanoate + H+ => 4-methyl-2-oxopentanoate + CO2 | cytoplasm | 1.1.1.85 | - | -
3-isopropylmalate dehydratase | 3-Carboxy-2-hydroxy-4-methylpentanoate <=> 2-Isopropylmaleate + H2O | cytoplasm | 4.2.1.33 | 749219.3.1020_16.peg or 749219.3.1021_15.peg | -
2-isopropylmalate hydratase | 2-Isopropylmaleate + H2O <=> 3-Carboxy-3-hydroxy-4-methylpentanoate | cytoplasm | 4.2.1.33 | 749219.3.1020_16.peg or 749219.3.1021_15.peg | -
ketol-acid reductoisomerase (2,3-dihydroxy-3-methylbutanoate) | (R)-2,3-Dihydroxy-3-methylbutanoate + NADP+ <=> (S)-2-Acetolactate + H+ + NADPH | cytoplasm | 1.1.1.86 | 749219.3.peg.1536 | -
2-Methylacetyl-CoA thiolase | 2-methylacetoacetyl-CoA(4-) + CoA => Acetyl-CoA + Propanoyl-CoA | cytoplasm | 2.3.1.16 | g.3162.peg.1082 or g.3162.peg.1367 | -
3-oxoacid CoA-transferase (Succinyl-CoA: acetoacetate) | Acetoacetate + Succinyl-CoA <=> Acetoacetyl-CoA + Succinate | cytoplasm | 2.8.3.5 | g.3162.peg.1388 | -

Genes: g.3162.peg.248, g.3162.peg.27, 749219.3.1193.peg, 749219.3.1537_7.peg, 749219.3.1538_6.peg, 749219.3.peg.1537, 749219.3.peg.1538, g.3162.peg.1634, 749219.3.464.peg, g.3162.peg.1658, 749219.3.1130_18.peg, 749219.3.1018.peg, 749219.3.1020_16.peg, 749219.3.1021_15.peg, 749219.3.peg.1536, g.3162.peg.1159, g.3162.peg.1082, g.3162.peg.1367, g.3162.peg.1388, 749219.3.12.peg